A KEGG organism pathway
Organism: Pectobacterium atrosepticum 21A (Prokaryotes > Bacteria > Enterobacteria > Pectobacterium)
Derived from the reference map by orthology, which does not show that the pathway is active here.

Reaction sequence 1
1. Acetyl-CoA <=> Acetyl phosphate. Acetyl-CoA + Orthophosphate <=> CoA + Acetyl phosphate (R00230, EC 2.3.1.8). Catalysed by phosphate acetyltransferase: pta (GZ59_30450).
2. Acetyl phosphate <=> Acetate. ATP + Acetate <=> ADP + Acetyl phosphate (R00315, EC 2.7.2.1). Catalysed by acetate kinase: ackA (GZ59_30440).

Further reactions
- Taurine => 5-L-Glutamyl-taurine. (5-L-Glutamyl)-peptide + Taurine <=> Peptide + 5-L-Glutamyl-taurine (R01687, EC 2.3.2.2). Catalysed by gamma-glutamyltranspeptidase / glutathione hydrolase: GZ59_44750.

Name of this pathway: Taurine and hypotaurine metabolism - Pectobacterium atrosepticum 21A
KEGG pathway pato00430
Class: Metabolism > Metabolism of other amino acids

Modules complete in this genome
- Phosphate acetyltransferase-acetate kinase pathway, acetyl-CoA => acetate (M00579)
